Pyrimidine synthesis in Enterococcus faecium UAA714
Subsystem of AGORA2 Enterococcus faecium UAA714, a genome-scale metabolic model of Enterococcus faecium UAA714, version 2.01. It holds 22 reactions and 16 genes.

1. Carbamoyl-Phosphate Synthase (Glutamine-Hydrolysing) (CBPS), EC 6.3.5.5
   2 ATP + L-glutamine + H2O + Bicarbonate => 2 ADP + Carbamoyl phosphate + L-glutamate + 2 H+ + phosphate  (cytosol)
   Genes: 1157453.3.1383_4.peg or 1157453.3.1384_1.peg

2. aspartate carbamoyltransferase (ASPCT), EC 2.1.3.2
   L-aspartate + Carbamoyl phosphate => N-Carbamoyl-L-aspartate + H+ + phosphate  (cytosol)
   Genes: 1157453.3.1381_5.peg

3. Dihydroorotase (DHORTS), EC 3.5.2.3
   (S)-dihydroorotate + H2O <=> N-Carbamoyl-L-aspartate + H+  (cytosol)
   Genes: 1157453.3.1382_6.peg

4. CTP Synthase (Glutamine) (CTPS2), EC 6.3.4.2
   ATP + L-glutamine + H2O + UTP => ADP + CTP + L-glutamate + 2 H+ + phosphate  (cytosol)
   Genes: 1157453.3.843_19.peg

5. Fumarate dependent DHORD (DHORDfum), EC 1.3.98.1
   (S)-dihydroorotate + Fumarate => Orotate + Succinate  (cytosol)
   Genes: 1157453.3.1460_9.peg

6. Orotidine-5-phosphate pyrophosphate phosphoribosyltransferase (OROTPT), EC 2.4.2.10
   Orotate + 5-Phospho-alpha-D-ribose 1-diphosphate => Orotidine 5-phosphate + Diphosphate  (cytosol)
   Genes: 1157453.3.1388_13.peg

7. Orotidine-5-Phosphate Decarboxylase (OMPDC), EC 4.1.1.23
   H+ + Orotidine 5-phosphate => CO2 + UMP  (cytosol)
   Genes: 1157453.3.1387_14.peg

8. Uridine Kinase (ATP:Uridine) (URIK1), EC 2.7.1.213, 2.7.1.48
   ATP + Uridine => ADP + H+ + UMP  (cytosol)
   Genes: SIW_RS04435

9. cytidine kinase (dCTP:Cytidine) (URIK10), EC 2.7.1.48
   Cytidine + dCTP => CMP + dCDP + H+  (cytosol)
   Genes: SIW_RS04435

10. cytidine kinase (dUTP:Cytidine) (URIK11), EC 2.7.1.48
   Cytidine + dUTP => CMP + dUDP + H+  (cytosol)
   Genes: SIW_RS04435

11. cytidine kinase (dATP:Cytidine) (URIK12), EC 2.7.1.48
   Cytidine + dATP => CMP + dADP + H+  (cytosol)
   Genes: SIW_RS04435

12. cytidine kinase (dGTP:Cytidine) (URIK13), EC 2.7.1.48
   Cytidine + dGTP => CMP + dGDP + H+  (cytosol)
   Genes: SIW_RS04435

13. cytidine kinase (dTTP:Cytidine) (URIK14), EC 2.7.1.48
   Cytidine + dTTP => CMP + dTDP + H+  (cytosol)
   Genes: SIW_RS04435

14. uridine kinase (GTP:Uridine) (URIK2), EC 2.7.1.48
   GTP + Uridine => GDP + H+ + UMP  (cytosol)
   Genes: SIW_RS04435

15. uridine kinase (ITP:Uridine) (URIK3), EC 2.7.1.48
   ITP(3-) + Uridine => H+ + IDP(3-) + UMP  (cytosol)
   Genes: SIW_RS04435

16. uridine kinase (UTP:Uridine) (URIK4), EC 2.7.1.48
   Uridine + UTP => H+ + UDP + UMP  (cytosol)
   Genes: SIW_RS04435

17. uridine kinase (dCTP:Uridine) (URIK5), EC 2.7.1.48
   dCTP + Uridine => dCDP + H+ + UMP  (cytosol)
   Genes: SIW_RS04435

18. uridine kinase (dUTP:Uridine) (URIK6), EC 2.7.1.48
   dUTP + Uridine => dUDP + H+ + UMP  (cytosol)
   Genes: SIW_RS04435

19. uridine kinase (dATP:Uridine) (URIK7), EC 2.7.1.48
   dATP + Uridine => dADP + H+ + UMP  (cytosol)
   Genes: SIW_RS04435

20. uridine kinase (dGTP:Uridine) (URIK8), EC 2.7.1.48
   dGTP + Uridine => dGDP + H+ + UMP  (cytosol)
   Genes: SIW_RS04435

21. uridine kinase (dTTP:Uridine) (URIK9), EC 2.7.1.48
   dTTP + Uridine => dTDP + H+ + UMP  (cytosol)
   Genes: SIW_RS04435

22. yUMP synthetase (YUMPS), EC 4.2.1.70
   alpha-D-Ribose 5-phosphate + uracil <=> H2O + Pseudouridine 5-phosphate  (cytosol)
   Genes: ((SIW_RS12760 or SIW_RS04030) and SIW_RS08890) or ((SIW_RS04425 or SIW_RS15480) and unknown gene and SIW_RS06400 and SIW_RS05180 and unknown genes

Genes: 1157453.3.1381_5.peg, 1157453.3.1383_4.peg, 1157453.3.1384_1.peg, 1157453.3.843_19.peg, 1157453.3.1460_9.peg, 1157453.3.1382_6.peg, 1157453.3.1387_14.peg, 1157453.3.1388_13.peg, SIW_RS04435, SIW_RS12760, SIW_RS04030, SIW_RS08890, SIW_RS04425, SIW_RS15480, SIW_RS06400, SIW_RS05180